Model Exported from COBRA Toolbox (emilpaulitz/PCM): MetaCyc:thiamine diphosphate biosynthesis IV (eukaryotes)
Organism: an organism or community that the file does not name
5 reactions and 1 gene.

1. ATP:thiamine diphosphotransferase, EC 2.7.6.2
   Adenosine 5-triphosphate + Thiamine + 0.448643 prot_standard => Adenosine 5-monophosphate + ThPP, Thiamine pyrophosphate + H+, proton  (chloroplast)
   Rhea 11576, 11577; KEGG R00619; MetaNetX MNXR104886
   Note: Evidence and GPR from Uniprot or BRENDA

2. 2-methyl-4-amino-5-hydroxymethylpyrimidine-diphosphate:4-methyl-5-(2-phosphoethyl)-thiazole 2-methyl-4-aminopyridine-5-methenyltransferase, EC 2.5.1.3
   H+, proton + 4-Methyl-5-(2-phosphooxyethyl)thiazole + 4-Amino-5-hydroxymethyl-2-methylpyrimidine diphosphate + 3.98039 prot_Q5M731 => Diphosphate, Pyrophosphate + Thiamin monophosphate  (chloroplast)
   Genes: At1g22940
   Rhea 22328, 22329; KEGG R03223; MetaNetX MNXR188922
   Note: Imported from aragem model, gpr from Uniprot

3. 2-methyl-4-amino-5-hydroxymethylpyrimidine-diphosphate:2-(2-carboxy-4-methylthiazol-5-yl)ethyl phosphate 2-methyl-4-aminopyrimidine-5-methenyltransferase (reversible), EC 2.5.1.3
   Diphosphate, Pyrophosphate + H+, proton + Thiamin monophosphate + CO2, carbon dioxide + 3.98039 prot_Q5M731 => 4-Amino-5-hydroxymethyl-2-methylpyrimidine diphosphate + 2-(2-Carboxy-4-methylthiazol-5-yl)ethyl phosphate  (chloroplast)
   Genes: At1g22940
   Rhea 47848, 47849; KEGG R10712; MetaNetX MNXR114031

4. 2-methyl-4-amino-5-hydroxymethylpyrimidine-diphosphate:2-(2-carboxy-4-methylthiazol-5-yl)ethyl phosphate 2-methyl-4-aminopyrimidine-5-methenyltransferase, EC 2.5.1.3
   4-Amino-5-hydroxymethyl-2-methylpyrimidine diphosphate + 2-(2-Carboxy-4-methylthiazol-5-yl)ethyl phosphate + 3.98039 prot_Q5M731 => Diphosphate, Pyrophosphate + H+, proton + Thiamin monophosphate + CO2, carbon dioxide  (chloroplast)
   Genes: At1g22940
   Rhea 47848, 47849; KEGG R10712; MetaNetX MNXR114031

5. thiamin monophosphate phosphohydrolase, EC 3.1.3.1, 3.1.3.100, 3.1.3.2
   H2O, water + Thiamin monophosphate + 0.448643 prot_standard => Orthophosphate + Thiamine  (chloroplast)
   Rhea 47948, 47949; KEGG R02135; MetaNetX MNXR104823
   Note: Imported from aragem model, gpr from Uniprot